A KEGG organism pathway
Organism: Serratia sp. SCBI (Prokaryotes > Bacteria > Enterobacteria > Serratia)
The steps and any description are KEGG's general ones. This genome's genes are matched to them by orthology.

Reaction sequence 1 (genes listed for only part of it):
(1) D-Glucose 1-phosphate => dTDP-glucose. dTTP + D-Glucose 1-phosphate <=> Diphosphate + dTDP-glucose (R02328, EC 2.7.7.24). Catalysed by glucose-1-phosphate thymidylyltransferase: SERRSCBI_00730, SERRSCBI_02445.
(2) dTDP-glucose => dTDP-4-oxo-6-deoxy-D-glucose. dTDP-glucose <=> dTDP-4-oxo-6-deoxy-D-glucose + H2O (R06513, EC 4.2.1.46). Catalysed by dTDP-glucose 4,6-dehydratase: SERRSCBI_00725, SERRSCBI_02440.
(3) dTDP-4-oxo-6-deoxy-D-glucose => dTDP-4-dehydro-beta-L-rhamnose. Reaction R06514. No gene is listed for this step.
(4) dTDP-4-dehydro-beta-L-rhamnose => dTDP-L-rhamnose. Reaction R02777. No gene is listed for this step.

Compounds on the reference map, across all species:
D-Glucose 1-phosphate; dTDP-4-dehydro-beta-L-rhamnose; dTDP-glucose; dTDP-6-deoxy-beta-L-talose; dTDP-L-rhamnose; dTDP-4-amino-4,6-dideoxy-D-glucose; dTDP-D-glucuronate; dTDP-3,4-dioxo-2,6-dideoxy-D-glucose; dTDP-D-fucose; dTDP-4-dimethylamino-4,6-dideoxy-5-C-methyl-D-allose; dTDP-4-oxo-5-C-methyl-L-rhamnose; dTDP-4-amino-4,6-dideoxy-5-C-methyl-D-allose; dTDP-4-oxo-6-deoxy-D-glucose; dTDP-3-oxo-6-deoxy-D-glucose; dTDP-3-oxo-4,6-dideoxy-D-glucose; dTDP-3-amino-3,4,6-trideoxy-D-glucose; dTDP-D-desosamine; dTDP-6-deoxy-D-allose; dTDP-3-methyl-4-oxo-2,6-dideoxy-L-allose; dTDP-L-mycarose; Maltol; dTDP-L-megosamine; dTDP-L-olivose; dTDP-L-oleandrose; dTDP-4-oxo-2,6-dideoxy-D-glucose; dTDP-3-amino-3,6-dideoxy-D-glucose; dTDP-4-oxo-6-deoxy-D-allose; dTDP-4-oxo-2,6-dideoxy-L-mannose; dTDP-4-oxo-2,6-dideoxy-D-allose; dTDP-D-mycaminose; dTDP-3-amino-2,3,6-trideoxy-4-keto-D-glucose; dTDP-5-dimethyl-L-lyxose; dTDP-3-oxo-2,6-dideoxy-D-glucose; dTDP-2,6-dideoxy-D-kanosamine; dTDP-D-angolosamine; dTDP-4-oxo-2,3,6-trideoxy-D-glucose; dTDP-4-amino-2,3,4,6-tetradeoxy-D-glucose; dTDP-D-forosamine; dTDP-3-methyl-4-oxo-2,6-dideoxy-D-glucose; dTDP-3-amino-3,6-dideoxy-alpha-D-galactopyranose; dTDP-3-dimethylamino-3,6-dideoxy-alpha-D-galactopyranose; dTDP-3-dehydro-6-deoxy-alpha-D-galactopyranose; dTDP-3-acetamido-3,6-dideoxy-alpha-D-galactopyranose; dTDP-alpha-D-fucofuranose; dTDP-3-O-methyl-4-oxo-2,6-dideoxy-L-mannose; dTDP-3-N,N-dimethylamino-2,3,6-trideoxy-4-keto-D-glucose; dTDP-3-N,N-dimethylamino-4-oxo-2,3,6-trideoxy-L-allose; dTDP-4-hydroxyamino-4,6-dideoxy-alpha-D-glucose; dTDP-4-deoxy-4-thio-alpha-D-digitoxose; dTDP-3-O-methyl-beta-L-rhamnose; dTDP-4-oxo-alpha-D-xylose; dTDP-4-oxo-2-deoxy-alpha-D-pentos-2-ene; dTDP-4-oxo-2-deoxy-beta-L-xylose; dTDP-4-amino-2,4-dideoxy-beta-L-xylose; dTDP-4-methylamino-2,4-dideoxy-beta-L-xylose; dTDP-4-ethylamino-3-O-methyl-2,4-dideoxy-L-threo-pentopyranose; dTDP-3-methyl-4-oxo-alpha-D-ribopyranose; dTDP-madurosamine

The pathway described above: Polyketide sugar unit biosynthesis - Serratia sp. SCBI
KEGG pathway sers00523
Class: Metabolism > Metabolism of terpenoids and polyketides

Related pathways:
  Novobiocin biosynthesis; Amino sugar and nucleotide sugar metabolism; Streptomycin biosynthesis
